One subsystem of Veillonella dispar ATCC 17748 (cgj-tang/MAMBO_MCMC_run), a genome-scale metabolic model of Veillonella dispar ATCC 17748: 20 reactions and 25 genes.
The model file names no subsystems; reactions are grouped by the subsystem or pathway that their identifiers have in BiGG, VMH, KEGG or MetaCyc, so a group may be only a fragment of its pathway.

reaction | equation | compartment | EC | gene rule | PMID
aspartate carbamoyltransferase | L-aspartate(1-) + Carbamoyl phosphate → N-Carbamoyl-L-aspartate + H+ + phosphate | cytosol | 2.1.3.2 | 546273.3.peg.1457 | -
dihydroorotase | (S)-dihydroorotate + H2O ⇌ N-Carbamoyl-L-aspartate + H+ | cytosol | 3.5.2.3 | 546273.3.peg.1458 | -
CTP synthase (glutamine) | ATP + L-glutamine + H2O + UTP → ADP + CTP + L-glutamate(1-) + 2 H+ + phosphate | cytosol | 6.3.4.2 | 546273.3.peg.809 | -
dihydoorotic acid dehydrogenase (quinone8) | (S)-dihydroorotate + Ubiquinone-8 → Orotate + Ubiquinol-8 | cytosol | 1.3.5.2 | 546273.3.peg.1461 and 546273.3.peg.1462 | -
dihydroorotic acid (menaquinone-8) | (S)-dihydroorotate + Menaquinone 8 → Menaquinol 8 + Orotate | cytosol | 1.3.5.2 | 546273.3.peg.1461 and 546273.3.peg.1462 | -
glutamine phosphoribosyldiphosphate amidotransferase | L-glutamine + H2O + 5-Phospho-alpha-D-ribose 1-diphosphate → L-glutamate(1-) + Diphosphate + 5-Phospho-beta-D-ribosylamine | cytosol | 2.4.2.14 | 546273.3.peg.1777 | -
orotidine-5'-phosphate decarboxylase | H+ + Orotidine 5'-phosphate → CO2 + UMP | cytosol | 4.1.1.23 | 546273.3.peg.1811 | -
phosphoribosylaminoimidazolesuccinocarboxamide synthase | 5-amino-1-(5-phospho-D-ribosyl)imidazole-4-carboxylate + L-aspartate(1-) + ATP → (S)-2-[5-Amino-1-(5-phospho-D-ribosyl)imidazole-4-carboxamido]succinate + ADP + H+ + phosphate | cytosol | 6.3.2.6 | 546273.3.peg.1776 | -
adenylosuccinate lyase | (S)-2-[5-Amino-1-(5-phospho-D-ribosyl)imidazole-4-carboxamido]succinate ⇌ 5-Amino-1-(5-Phospho-D-ribosyl)imidazole-4-carboxamide + Fumarate | cytosol | 4.3.2.2 | 546273.3.peg.630 | -
phosphoribosylaminoimidazolecarboxamide formyltransferase | 10-Formyltetrahydrofolate + 5-Amino-1-(5-Phospho-D-ribosyl)imidazole-4-carboxamide ⇌ 5-Formamido-1-(5-phospho-D-ribosyl)imidazole-4-carboxamide + 5,6,7,8-Tetrahydrofolate | cytosol | 2.1.2.3 | 546273.3.peg.1780 | -
IMP cyclohydrolase | H2O + IMP ⇌ 5-Formamido-1-(5-phospho-D-ribosyl)imidazole-4-carboxamide | cytosol | 3.5.4.10 | 546273.3.peg.1780 | -
adenylsuccinate lyase | N6-(1,2-Dicarboxyethyl)-AMP ⇌ AMP + Fumarate | cytosol | 4.3.2.2 | 546273.3.peg.630 | -
phosphoribosylformylglycinamidine synthase | ATP + N2-Formyl-N1-(5-phospho-D-ribosyl)glycinamide + L-glutamine + H2O → ADP + 2-(Formamido)-N1-(5-phospho-D-ribosyl)acetamidine + L-glutamate(1-) + H+ + phosphate | cytosol | 1.1.1.21 | 546273.3.peg.1770 | -
phosphoribosylaminoimidazole synthase | ATP + 2-(Formamido)-N1-(5-phospho-D-ribosyl)acetamidine → ADP + 5-amino-1-(5-phospho-D-ribosyl)imidazole + 2 H+ + phosphate | cytosol | 6.3.3.1 | 546273.3.peg.1778 | -
yUMP synthetase | alpha-D-Ribose 5-phosphate + uracil ⇌ H2O + Pseudouridine 5-phosphate | cytosol | 4.2.1.70 | (g.2193.peg.1681 and g.2193.peg.1292) or (g.2193.peg.1417 and Unknown and Unknown and g.2193.peg.656 and Unknown and (g.2193.peg.1638 or g.2193.peg.892 or g.2193.peg.671)) | -
adenylosuccinate synthase | L-aspartate(1-) + GTP + IMP → N6-(1,2-Dicarboxyethyl)-AMP + GDP + 2 H+ + phosphate | cytosol | 6.3.4.4 | 546273.3.peg.632 | -
guanylate kinase (GMPdATP) | dATP + GMP ⇌ dADP + GDP | cytosol | 2.7.4.8 | g.2193.peg.1798 | -
GMP reductase | GMP + 2 H+ + NADPH → IMP + NADP+ + Ammonium | cytosol | 1.7.1.7 | g.2193.peg.29 | -
IMP dehydrogenase | H2O + IMP + NAD+ → H+ + NADH + Xanthosine 5'-phosphate | cytosol | 1.1.1.205 | 546273.3.peg.16 | -
GMP synthase | ATP + L-glutamine + H2O + Xanthosine 5'-phosphate → AMP + L-glutamate(1-) + GMP + 2 H+ + Diphosphate | cytosol | 6.3.5.2 | 546273.3.peg.1612 | -

Genes: 546273.3.peg.630, 546273.3.peg.632, 546273.3.peg.1780, 546273.3.peg.1457, 546273.3.peg.809, 546273.3.peg.1461, 546273.3.peg.1462, 546273.3.peg.1458, g.2193.peg.1798, 546273.3.peg.1777, g.2193.peg.29, 546273.3.peg.1612, 546273.3.peg.16, 546273.3.peg.1811, 546273.3.peg.1778, 546273.3.peg.1776, 546273.3.peg.1770, g.2193.peg.1681, g.2193.peg.1292, g.2193.peg.1417, Unknown, g.2193.peg.656, g.2193.peg.1638, g.2193.peg.892, g.2193.peg.671

Subsystem: Purine and Pyrimidine Biosynthesis